A KEGG organism pathway
Organism: Pseudomonas putida F1 (Prokaryotes > Bacteria > other Gammaproteobacteria > Pseudomonas)
Projected from a reference pathway through KEGG orthologs, so not all of it need apply to this organism.

[Reactions]
* di-trans,poly-cis-Undecaprenyl diphosphate => di-trans,poly-cis-Undecaprenyl phosphate. di-trans,poly-cis-Undecaprenyl diphosphate + H2O <=> di-trans,poly-cis-Undecaprenyl phosphate + Orthophosphate (R05627, EC 3.6.1.27). Catalysed by undecaprenyl-diphosphatase: Pput_2827.
* N-Acetyl-alpha-D-glucosaminyl-diphospho-ditrans,octacis-undecaprenol + UDP-N-acetyl-D-mannosamine => N-Acetyl-beta-D-mannosaminyl-(1->4)-N-acetyl-alpha-D-glucosaminyl-diphospho-ditrans,octacis-undecaprenol. UDP-N-acetyl-D-mannosamine + N-Acetyl-alpha-D-glucosaminyl-diphospho-ditrans,octacis-undecaprenol <=> N-Acetyl-beta-D-mannosaminyl-(1->4)-N-acetyl-alpha-D-glucosaminyl-diphospho-ditrans,octacis-undecaprenol + UDP (R06129, EC 2.4.1.187). Catalysed by N-acetylglucosaminyldiphosphoundecaprenol N-acetyl-beta-D-mannosaminyltransferase: Pput_2573.
* UDP-N-acetyl-alpha-D-glucosamine => UDP-2-acetamido-4-dehydro-2,6-dideoxyglucose. UDP-N-acetyl-alpha-D-glucosamine <=> UDP-2-acetamido-4-dehydro-2,6-dideoxyglucose + H2O (R10266, EC 4.2.1.135). Catalysed by UDP-N-acetylglucosamine 4,6-dehydratase: Pput_3936.

This pathway is Teichoic acid biosynthesis - Pseudomonas putida F1.
KEGG pathway ppf00552
Class: Metabolism > Glycan biosynthesis and metabolism
